One subsystem of tarmodel (hongzhonglu/AlphaGEM), a genome-scale metabolic model of an organism or community that the file does not name: 20 reactions and 26 genes.

reaction | equation | compartment | EC | gene rule | PMID
3-isopropylmalate 3-methyltransferase | (2R,3S)-3-isopropylmalate + S-adenosyl-L-methionine → 3-hydroxy-2-isopropyl-4-methoxy-4-oxobutanoate + S-adenosyl-L-homocysteine | cytosol | 2.1.1.145 | A0A1D8PET9 or A0A1D8PDG0 or A0A1D8PSY8 or A0A1D8PDM3 | 15147181
3-methyl-2-oxobutanoate decarboxylase | 3-methyl-2-oxobutanoate + H+ → CO2 + isobutyraldehyde | cytosol | 4.1.1.-, 4.1.1.1, 4.1.1.43, 4.1.1.74 | A0A1D8PLD6 or P83779 | 12902239
aldehyde dehydrogenase (isobutyl alcohol, NAD) | H+ + isobutyraldehyde + NADH → isobutanol + NAD | cytosol | 1.1.1.-, 1.1.1.1, 1.1.1.284 | A0A1D8PP43 or A0A1D8PS45 or Q5A1B1 or A0A1D8PSF7 or A0A1D8PSE7 or A0A1D8PH67 or A0A1D8PQE3 or O94038 or A0A1D8PS45 or A0A1D8PIM0 or A0A1D8PIM0 or A0A1D8PU61 or A0A1D8PSF7 or A0A1D8PNH7 | 12702265
alcohol acetyltransferase (isobutyl alcohol) | acetyl-CoA + isobutanol → CoA + isobutyl acetate | cytosol | 2.3.1.84 | A0A1D8PJI2 or A0A1D8PHJ5 | 12957907
isobutyl acetate-hydrolyzing esterase | H2O + isobutyl acetate → acetate + H+ + isobutanol | cytosol | 3.1.-.- | A0A1D8PUB6 | 10855721
aldehyde dehydrogenase (isobutyl alcohol, NADP) | H+ + isobutyraldehyde + NADPH → isobutanol + NADP(+) | cytosol | 1.1.1.2 | A0A1D8PIM0 or A0A1D8PS45 or Q5A1B1 or A0A1D8PSF7 or A0A1D8PSE7 or A0A1D8PH67 or A0A1D8PQE3 or Q5AC33 or A0A1D8PSF7 or A0A1D8PNH7 | 11742541, 12423374
3-methyl-2-oxopentanoate decarboxylase | (S)-3-methyl-2-oxopentanoate + H+ → 2-methylbutanal + CO2 | cytosol | 4.1.1.-, 4.1.1.1, 4.1.1.43, 4.1.1.74 | unknown gene | 12902239
aldehyde dehydrogenase (2-methylbutanol, NAD) | 2-methylbutanal + H+ + NADH → 2-methylbutanol + NAD | cytosol | 1.1.1.-, 1.1.1.1, 1.1.1.284 | A0A1D8PP43 or A0A1D8PS45 or Q5A1B1 or A0A1D8PSF7 or A0A1D8PSE7 or A0A1D8PH67 or A0A1D8PQE3 or O94038 or A0A1D8PS45 or A0A1D8PIM0 or A0A1D8PIM0 or A0A1D8PU61 or A0A1D8PSF7 or A0A1D8PNH7 | 12702265
alcohol acetyltransferase (2-methylbutanol) | 2-methylbutanol + acetyl-CoA → 2-methylbutyl acetate + CoA | cytosol | 2.3.1.84 | A0A1D8PJI2 or A0A1D8PHJ5 | 12957907
aldehyde dehydrogenase (2-methylbutanol, NADP) | 2-methylbutanal + H+ + NADPH → 2-methylbutanol + NADP(+) | cytosol | 1.1.1.-, 1.1.1.2 | Q5ADT4 or A0A1D8PD78 or Q59Z55 or Q59QH2 or Q5ADT3 or A0A1D8PIM0 or A0A1D8PS45 or Q5A1B1 or A0A1D8PSF7 or A0A1D8PSE7 or A0A1D8PH67 or A0A1D8PQE3 or Q5AC33 or A0A1D8PSF7 or A0A1D8PNH7 | 12210903, 12423374
alcohol acetyltransferase (phenylethanol alcohol) | 2-phenylethanol + acetyl-CoA → CoA + phenethyl acetate | cytosol | 2.3.1.84 | A0A1D8PJI2 or A0A1D8PHJ5 | 12957907
aldehyde dehydrogenase (2-methylbutanol, NAD) | 2-methylbutanal + H+ + NADH → 2-methylbutanol + NAD | mitochondrion | 1.1.1.1 | unknown gene | 12499363
aldehyde dehydrogenase (isoamyl alcohol, NAD) | 3-methylbutanal + H+ + NADH → isoamylol + NAD | cytosol | 1.1.1.-, 1.1.1.1, 1.1.1.284 | A0A1D8PP43 or A0A1D8PS45 or Q5A1B1 or A0A1D8PSF7 or A0A1D8PSE7 or A0A1D8PH67 or A0A1D8PQE3 or O94038 or A0A1D8PS45 or A0A1D8PIM0 or A0A1D8PIM0 or A0A1D8PU61 or A0A1D8PSF7 or A0A1D8PNH7 | 12702265
alcohol acetyltransferase (isoamyl alcohol) | acetyl-CoA + isoamylol → CoA + isoamyl acetate | cytosol | 2.3.1.84 | A0A1D8PJI2 or A0A1D8PHJ5 | 12957907
isoamyl acetate-hydrolyzing esterase | H2O + isoamyl acetate → acetate + H+ + isoamylol | cytosol | 3.1.-.- | A0A1D8PUB6 | 10855721
aldehyde dehydrogenase (isoamyl alcohol, NAD) | 3-methylbutanal + H+ + NADH → isoamylol + NAD | mitochondrion | 1.1.1.1 | unknown gene | 12499363
aldehyde dehydrogenase (isoamyl alcohol, NADP) | 3-methylbutanal + H+ + NADPH → isoamylol + NADP(+) | cytosol | 1.1.1.2 | A0A1D8PIM0 or A0A1D8PS45 or Q5A1B1 or A0A1D8PSF7 or A0A1D8PSE7 or A0A1D8PH67 or A0A1D8PQE3 or Q5AC33 or A0A1D8PSF7 or A0A1D8PNH7 | 11742541, 12423374
aldehyde dehydrogenase (isobutyl alcohol, NAD) | H+ + isobutyraldehyde + NADH → isobutanol + NAD | mitochondrion | 1.1.1.1 | unknown gene | 12499363
alcohol acetyltransferase (ethanol) | acetyl-CoA + ethanol → CoA + ethyl acetate | cytosol | 2.3.1.84 | A0A1D8PJI2 or A0A1D8PHJ5 | 12957907
ethyl acetate-hydrolyzing esterase | ethyl acetate + H2O → acetate + ethanol + H+ | cytosol | 3.1.-.- | A0A1D8PUB6 | 10855721

Genes: A0A1D8PET9, A0A1D8PDG0, A0A1D8PSY8, A0A1D8PDM3, A0A1D8PLD6, P83779, A0A1D8PJI2, A0A1D8PHJ5, A0A1D8PP43, A0A1D8PS45, Q5A1B1, A0A1D8PSF7, A0A1D8PSE7, A0A1D8PH67, A0A1D8PQE3, O94038, A0A1D8PIM0, A0A1D8PU61, A0A1D8PNH7, Q5ADT4, A0A1D8PD78, Q59Z55, Q59QH2, Q5ADT3, Q5AC33, A0A1D8PUB6

Subsystem: Complex alcohol metabolism